One subsystem of AGORA2 Streptococcus pneumoniae GA47210, a genome-scale metabolic model of Streptococcus pneumoniae GA47210, version 2.01: 30 reactions and 29 genes.

reaction | equation | compartment | EC | gene rule | PMID
6-phospho-beta-glucosidase | H2O + Salicin 6-phosphate → 2-(Hydroxymethyl)phenol + D-Glucose 6-phosphate | cytosol | 3.2.1.86 | CN24_RS05805 or CN24_RS06535 | -
alpha-D-Glucose 6-phosphate ketol-isomerase | D-Glucose 6-phosphate ⇌ beta-D-glucose 6-phosphate | cytosol | 5.3.1.9 | CN24_RS13130 | -
beta-D-Glucose 6-phosphate ketol-isomerase | beta-D-glucose 6-phosphate ⇌ D-Fructose 6-phosphate | cytosol | 5.3.1.9 | CN24_RS13130 | -
Phosphofructokinase | ATP + D-Fructose 6-phosphate → ADP + D-Fructose 1,6-bisphosphate + H+ | cytosol | 2.7.1.11 | 760830.3.862_22.peg | -
Fructose-Bisphosphate Aldolase | D-Fructose 1,6-bisphosphate ⇌ Dihydroxyacetone phosphate + Glyceraldehyde 3-phosphate | cytosol | 4.1.2.13 | 760830.3.574_5.peg | -
Triose-Phosphate Isomerase | Dihydroxyacetone phosphate ⇌ Glyceraldehyde 3-phosphate | cytosol | 5.3.1.1 | 760830.3.1529_45.peg | -
glyceraldehyde-3-phosphate dehydrogenase (NADP+) irreversible | Glyceraldehyde 3-phosphate + H2O + NADP+ → 3-Phospho-D-glycerate + 2 H+ + NADPH | cytosol | - | CN24_RS08215 | -
Phosphoglycerate Kinase | 3-Phospho-D-glycerate + ATP ⇌ 3-Phospho-D-glyceroyl phosphate + ADP | cytosol | 2.7.2.3 | 760830.3.476_30.peg | -
Glyceraldehyde-3-Phosphate Dehydrogenase | Glyceraldehyde 3-phosphate + NAD+ + phosphate ⇌ 3-Phospho-D-glyceroyl phosphate + H+ + NADH | cytosol | 1.2.1.12, 1.2.1.59 | 760830.3.1946_11.peg | -
D-Glyceraldehyde-3-phosphate:NADP+ oxidoreductase(phosphorylating) | Glyceraldehyde 3-phosphate + NADP+ + phosphate ⇌ 3-Phospho-D-glyceroyl phosphate + H+ + NADPH | cytosol | 1.2.1.13, 1.2.1.59 | 760830.3.1053_12.peg | -
Phosphoglycerate Mutase | D-Glycerate 2-phosphate ⇌ 3-Phospho-D-glycerate | cytosol | 5.4.2.1, 5.4.2.11, 5.4.2.12 | 760830.3.1610_33.peg | -
Glucose-6-Phosphate Isomerase | D-Glucose 6-phosphate ⇌ D-Fructose 6-phosphate | cytosol | 5.3.1.9 | 760830.3.2017_27.peg | -
Phosphoglucomutase | D-Glucose 1-phosphate ⇌ D-Glucose 6-phosphate | cytosol | 5.4.2.2, 5.4.2.5, 5.4.2.8 | CN24_RS10115 | -
Salicin 6 phosphate glucohydrolase | H2O + Salicin 6-phosphate → 2-(Hydroxymethyl)phenol + beta-D-glucose 6-phosphate | cytosol | 3.2.1.86 | CN24_RS06535 or CN24_RS05805 | -
Arbutin 6-phosphate glucohydrolase | Arbutin 6-phosphate + H2O → D-Glucose 6-phosphate + Hydroquinone | cytosol | 3.2.1.86 | CN24_RS06535 or CN24_RS05805 | -
Arbutin 6-phosphate glucohydrolase | Arbutin 6-phosphate + H2O → beta-D-glucose 6-phosphate + Hydroquinone | cytosol | 3.2.1.86 | CN24_RS05805 or CN24_RS06535 | -
Acetyl Coenzyme A Synthetase | Acetate + ATP + CoA → Acetyl-CoA + AMP + Diphosphate | cytosol | 6.2.1.1 | - | -
pyruvate dehydrogenase (dihydrolipoamide) reversible | S-Acetyldihydrolipoamide + CoA ⇌ Acetyl-CoA + dihydrolipoamide | cytosol | 2.3.1.12 | CN24_RS07840 | -
pyruvate dehydrogenase (dihydrolipoamide dehydrogenase) | dihydrolipoamide + NAD+ → H+ + lipoamide + NADH | cytosol | 1.8.1.4 | CN24_RS07845 or CN24_RS10555 | -
alcohol dehydrogenase (ethanol) | Ethanol + NAD+ ⇌ Acetaldehyde + H+ + NADH | cytosol | 1.1.1.1, 1.1.1.71 | CN24_RS12755 or CN24_RS04560 or CN24_RS11755 | -
6-phospho-beta-glucosidase | 6-Phospho-beta-D-glucosyl-(1,4)-D-glucose + H2O → D-Glucose 6-phosphate + D-glucose | cytosol | 3.2.1.86 | CN24_RS05805 or CN24_RS06535 | -
aldose 1-epimerase (glucose), reversible | beta D-glucose ⇌ D-glucose | cytosol | 5.1.3.3 | CN24_RS03490 | -
Hexokinase (D-Glucose:ATP) | ATP + D-glucose → ADP + D-Glucose 6-phosphate + H+ | cytosol | 2.7.1.1, 2.7.1.2 | CN24_RS06205 | -
Enolase | D-Glycerate 2-phosphate ⇌ H2O + Phosphoenolpyruvate | cytosol | 4.2.1.11 | 760830.3.1044_3.peg | -
Pyruvate Kinase | ADP + H+ + Phosphoenolpyruvate → ATP + Pyruvate | cytosol | 2.7.1.40 | 760830.3.863_36.peg | -
L-Lactate Dehydrogenase | L-lactate + NAD+ ⇌ H+ + NADH + Pyruvate | cytosol | 1.1.1.27 | CN24_RS08915 | -
fructose-1-phosphate kinase | ATP + D-Fructose 1-phosphate → ADP + D-Fructose 1,6-bisphosphate + H+ | cytosol | 2.7.1.56 | CN24_RS08790 and CN24_RS07195 | -
glucose-1-phosphate adenylyltransferase | ATP + D-Glucose 1-phosphate + H+ → ADP alpha-D-glucoside(2-) + Diphosphate | cytosol | 2.7.7.27 | CN24_RS08205 and CN24_RS08200 | -
ATPD-glucose 6-phosphotransferase | ATP + beta D-glucose → ADP + beta-D-glucose 6-phosphate + H+ | cytosol | 2.7.1.1 | CN24_RS06205 | -
Phosphofructokinase | ATP + D-Tagatose 6-phosphate → ADP + H+ + D-Tagatose 1,6-biphosphate | cytosol | 2.7.1.11 | (CN24_RS07195 and CN24_RS08790) or CN24_RS07300 | -

Genes: CN24_RS05805, CN24_RS06535, CN24_RS12755, CN24_RS04560, CN24_RS11755, CN24_RS08215, 760830.3.1044_3.peg, 760830.3.574_5.peg, CN24_RS08790, CN24_RS07195, CN24_RS13130, CN24_RS03490, 760830.3.1946_11.peg, 760830.3.1053_12.peg, CN24_RS08205, CN24_RS08200, CN24_RS06205, CN24_RS08915, CN24_RS07840, CN24_RS07845, CN24_RS10555, 760830.3.862_22.peg, CN24_RS07300, 760830.3.2017_27.peg, 760830.3.476_30.peg, 760830.3.1610_33.peg, CN24_RS10115, 760830.3.863_36.peg, 760830.3.1529_45.peg

Subsystem: Glycolysis/gluconeogenesis